KBase model GCF_000815185.1: Valine, leucine and isoleucine biosynthesis
Organism: Xanthomonas sacchari
10 reactions and 7 genes.
The model file names no subsystems; reactions are grouped by the subsystem or pathway that their identifiers have in BiGG, VMH, KEGG or MetaCyc, so a group may be only a fragment of its pathway.

- 2-Aceto-2-hydroxybutanoate <-> (R)-3-Hydroxy-3-methyl-2-oxopentanoate in the cytosol. (S)-2-Aceto-2-hydroxybutanoate:NADP+ oxidoreductase (isomerizing) (EC 1.1.1.86, 5.4.99.3), encoded by SB85_RS17275.
- NADP + 2,3-Dihydroxy-3-methylvalerate <-> NADPH + H+ + (R)-3-Hydroxy-3-methyl-2-oxopentanoate in the cytosol. (R)-2,3-Dihydroxy-3-methylpentanoate:NADP+ oxidoreductase (isomerizing) (EC 1.1.1.86), encoded by SB85_RS17275.
- Pyruvate + L-Valine <-> L-Alanine + 3-Methyl-2-oxobutanoate in the cytosol. L-Valine:pyruvate aminotransferase (EC 2.6.1.66), encoded by SB85_RS16425.
- H2O + Acetyl-CoA + 3-Methyl-2-oxobutanoate -> CoA + H+ + 2-Isopropylmalate in the cytosol. acetyl-CoA:3-methyl-2-oxobutanoate C-acetyltransferase (thioester-hydrolysing, carboxymethyl-forming) (EC 2.3.3.13, 4.1.3.12), encoded by SB85_RS17255.
- 2-Isopropylmalate <-> H2O + 2-Isopropylmaleate in the cytosol. 2-Isopropylmalate hydro-lyase (EC 4.2.1.33), encoded by SB85_RS17240 or SB85_RS17240.
- 3-Isopropylmalate <-> H2O + 2-Isopropylmaleate in the cytosol. 3-Isopropylmalate hydro-lyase (EC 4.2.1.33), encoded by SB85_RS17240 or SB85_RS17240.
- NAD + 3-Isopropylmalate <-> NADH + H+ + 2-isopropyl-3-oxosuccinate in the cytosol. 3-Isopropylmalate:NAD+ oxidoreductase (EC 1.1.1.85), encoded by SB85_RS17235.
- H2O + NAD + L-Isoleucine <-> NADH + NH3 + H+ + 3MOP in the cytosol. L-Isoleucine:NAD+ oxidoreductase(deaminating) (EC 1.4.1.9), encoded by SB85_RS06425.
- 2,3-Dihydroxy-3-methylvalerate -> H2O + 3MOP in the cytosol. (R)-2,3-Dihydroxy-3-methylpentanoate hydro-lyase (EC 4.2.1.9), encoded by SB85_RS14525.
- NADP + 2,3-Dihydroxy-isovalerate <-> NADPH + H+ + 2-Oxo-3-hydroxyisovalerate in the cytosol. (R)-2,3-Dihydroxy-3-methylbutanoate:NADP+ oxidoreductase (isomerizing) (EC 1.1.1.86), encoded by SB85_RS17275.

Genes: SB85_RS17255, SB85_RS17275, SB85_RS16425, SB85_RS17240, SB85_RS17235, SB85_RS06425, SB85_RS14525